bacterial bioluminescence in an organism or community that the file does not name
Subsystem of ccme_p (ZOROLOLO/Chroococcidiopsis_GEM), a genome-scale metabolic model of an organism or community that the file does not name. It holds 5 reactions and 6 genes.

1. Dodecanoyl-[acyl-carrier-protein] hydrolase, EC 3.1.2.21
   H2O + Dodecanoyl-ACP → H+ + ACP + ddca  (cytosol)
   Genes: NZ_CP083761_1_2248 or NZ_CP083761_1_2438 or NZ_CP083761_1_3840 or NZ_CP083761_1_5216 or NZ_CP083762_1_32 or NZ_CP083762_1_689
   KEGG R04014; MetaNetX MNXR108591

2. fatty-acyl-ACP hydrolase, EC 3.1.2.14
   H2O + Decanoyl-ACP → H+ + ACP + Decanoate  (cytosol)
   KEGG R08158; MetaNetX MNXR111735

3. fatty-acyl-ACP hydrolase, EC 3.1.2.14
   H2O + Myristoyl-ACP → H+ + ACP + Myristic acid  (cytosol)
   KEGG R08159; MetaNetX MNXR111736

4. fatty-acyl-ACP hydrolase, EC 3.1.2.14
   H2O + Octanoyl-ACP → H+ + ACP + octanoate  (cytosol)
   KEGG R08157; MetaNetX MNXR111734

5. fatty-acyl-ACP hydrolase, EC 3.1.2.14
   H2O + Octadecanoyl-ACP → H+ + ACP + ocdca  (cytosol)

Genes: NZ_CP083761_1_2248, NZ_CP083761_1_2438, NZ_CP083761_1_3840, NZ_CP083761_1_5216, NZ_CP083762_1_32, NZ_CP083762_1_689